One subsystem of Path2Models BMID000000142315, a genome-scale metabolic model of Geobacter sulfurreducens (strain DL-1 / KN400): 1 reaction and 2 genes.
The model assigns no subsystems; reactions are grouped by the KEGG pathway of their KEGG reaction, so a group may be only a fragment of its pathway. Arrows are two-way because the pipeline did not curate directions.

- H2O + dTDP-4-dehydro-6-deoxy-alpha-D-glucose <-> dTDP-alpha-D-glucose in the intracellular. dTDPglucose 4,6-hydro-lyase (EC 4.2.1.46), encoded by KN400_1838 or KN400_2309.

Subsystem: Biosynthesis of vancomycin group antibiotics